# Starch and sucrose metabolism - Haemophilus influenzae F3047 (nontypeable)
KEGG pathway hil00500
Organism: Haemophilus influenzae F3047 (nontypeable) (Prokaryotes > Bacteria > other Gammaproteobacteria > Haemophilus)
Projected from a reference pathway through KEGG orthologs, so not all of it need apply to this organism.
Class: Metabolism > Carbohydrate metabolism

[Reactions]
* D-Glucose 1-phosphate => UDP-glucose. UTP + D-Glucose 1-phosphate <=> Diphosphate + UDP-glucose (R00289, EC 2.7.7.9). Catalysed by UTP--glucose-1-phosphate uridylyltransferase: galU (HICON_05920).
* D-Glucose 6-phosphate <=> D-Fructose 6-phosphate (R00771, EC 5.3.1.9). Catalysed by glucose-6-phosphate isomerase: HICON_00110.
* alpha,alpha-Trehalose => alpha,alpha'-Trehalose 6-phosphate. alpha,alpha-Trehalose + Protein N(pi)-phospho-L-histidine <=> alpha,alpha'-Trehalose 6-phosphate + Protein histidine (R02780, EC 2.7.1.201). Catalysed by sugar PTS system EIIA component: HICON_13780.
* Maltose => Maltose 6'-phosphate. Protein N(pi)-phospho-L-histidine + Maltose <=> Protein histidine + Maltose 6'-phosphate (R04111, EC 2.7.1.208). Catalysed by sugar PTS system EIIA component: HICON_13780.
